Coproplasma_avistercoris_corn_gapFilled_adapted (ParkinsonLab/Chicken_microbiome): 5-aminoimidazole ribonucleotide biosynthesis I
Organism: an organism or community that the file does not name
4 reactions and 4 genes.

1. 5-phosphoribosylamine:diphosphate phospho-alpha-D-ribosyltransferase (glutamate-amidating) (rxn00790_c0), EC 2.4.2.14
   H2O + L-Glutamine + PRPP => H+ + L-Glutamate + PPi + 5-Phosphoribosylamine  (cytosol)
   Genes: k141_44_1436_105

2. 5-Phospho-D-ribosylamine:glycine ligase (ADP-forming) (rxn02895_c0), EC 6.3.4.13, 6.3.1.3
   ATP + Glycine + 5-Phosphoribosylamine => H+ + ADP + Phosphate + GAR  (cytosol)
   Genes: k141_117_8_1096

3. 10-Formyltetrahydrofolate:5'-phosphoribosylglycinamide formyltransferase (rxn03004_c0), EC 2.1.2.2
   10-Formyltetrahydrofolate + GAR <=> H+ + Tetrahydrofolate + N-Formyl-GAR  (cytosol)
   Genes: k141_86_1490_879

4. 2-(Formamido)-N1-(5-phosphoribosyl)acetamidine cyclo-ligase (ADP-forming) (rxn02937_c0), EC 6.3.3.1
   ATP + 5'-Phosphoribosylformylglycinamidine => H+ + ADP + Phosphate + AIR  (cytosol)
   Genes: k141_86_2503_1505